RAW264_7_withacetate_lactate (mabouelkheirdepauw/modelwithlactateandacetate): D-alanine metabolism
Organism: Mus musculus
3 reactions and 3 genes.

1. D-Alanine transport to perixosome
   D-Alanine [cytoplasm] -> D-Alanine [peroxisome]

2. D-Alanine Oxidase (x), EC 1.4.3.19, 1.4.3.3
   D-Alanine + H2O + O2 -> Hydrogen peroxide + Ammonium + Pyruvate  (peroxisome)
   Genes: Dao

3. Pyruvate peroxisomal transport via proton symport
   H+ [cytoplasm] + Pyruvate [cytoplasm] <-> H+ [peroxisome] + Pyruvate [peroxisome]
   Genes: (Slc16a1) or (Slc16a7)